One subsystem of A. balhimycina genome-scale model (Fxe/biomodels), a genome-scale metabolic model of an organism or community that the file does not name: 12 reactions and 11 genes.

1. urocanate hydratase, EC 4.2.1.49
   UROCANATE => ODHIMP  (cytoplasm)
   Genes: Contig1993.orf1

2. imidazolonepropionase, EC 3.5.2.7
   ODHIMP => FORGLU  (cytoplasm)
   Genes: Contig2021.orf12

3. ATP phosphoribosyltransferase, EC 2.4.2.17
   ATP + PRPP <=> PPI + PRBATP  (cytoplasm)
   Genes: G_0021

4. phosphoribosyl-ATP diphosphatase, EC 3.6.1.31
   PRBATP => PPI + PRBAMP  (cytoplasm)
   Genes: Contig1132.orf3

5. phosphoribosyl-AMP cyclohydrolase, EC 3.5.4.19
   PRBAMP => PRFP  (cytoplasm)
   Genes: Contig1132.orf3

6. 1-(5-phosphoribosyl)-5-[(5-phosphoribosylamino)methylideneamino]imidazole-4-carboxamide isomerase, EC 5.3.1.16
   PRFP => PRLP  (cytoplasm)
   Genes: G_0022

7. amidotransferase, EC 2.4.2.-
   GLN + PRLP => AICAR + DIMGP + GLU  (cytoplasm)
   Genes: G_0023

8. imidazoleglycerol-phosphate dehydratase, EC 4.2.1.19
   DIMGP => IMACP  (cytoplasm)
   Genes: Contig474.orf1

9. histidinol-phosphate transaminase, EC 2.6.1.9
   GLU + IMACP => AKG + HISOLP  (cytoplasm)
   Genes: Contig945.orf2

10. histidinol-phosphatase, EC 3.1.3.15
   HISOLP => HISOL + PI  (cytoplasm)
   Genes: G_0024

11. histidinol dehydrogenase, EC 1.1.1.23
   HISOL + 2 NAD => HIS + 2 NADH  (cytoplasm)
   Genes: Contig1154.orf2

12. histidinol-phosphate transaminase, EC 2.6.1.9
   GLU + IMACP => AKG + HISOLP  (cytoplasm)
   Genes: Contig1154.orf1

Subsystem: Histidine metabolism